# Cardiolipin Biosynthesis CL(a-13:0/a-17:0/20:0/i-20:0) (SMP0545931)

Organism: Bos taurus
Category: Metabolite Pathway / Metabolic
Propagated by homology from SMP0366111

## Description
Cardiolipin (CL) is an important component of the inner mitochondrial membrane where it constitutes about 20% of the total lipid composition. It is essential for the optimal function of numerous enzymes that are involved in mitochondrial energy metabolism (Wikipedia). Cardiolipin biosynthesis occurs mainly in the mitochondria, but there also exists an alternative synthesis route for CDP-diacylglycerol that takes place in the endoplasmic reticulum. This second route may supplement this pathway. All membrane-localized enzymes are coloured dark green in the image. First, dihydroxyacetone phosphate (or glycerone phosphate) from glycolysis is used by the cytosolic enzyme glycerol-3-phosphate dehydrogenase [NAD(+)] to synthesize sn-glycerol 3-phosphate. Second, the mitochondrial outer membrane enzyme glycerol-3-phosphate acyltransferase esterifies an acyl-group to the sn-1 position of sn-glycerol 3-phosphate to form 1-acyl-sn-glycerol 3-phosphate (lysophosphatidic acid or LPA). Third, the enzyme 1-acyl-sn-glycerol-3-phosphate acyltransferase converts LPA into phosphatidic acid (PA or 1,2-diacyl-sn-glycerol 3-phosphate) by esterifying an acyl-group to the sn-2 position of the glycerol backbone. PA is then transferred to the inner mitochondrial membrane to continue cardiolipin synthesis. Fourth, magnesium-dependent phosphatidate cytidylyltransferase catalyzes the conversion of PA into CDP-diacylglycerol. Fifth, CDP-diacylglycerol--glycerol-3-phosphate 3-phosphatidyltransferase synthesizes phosphatidylglycerophosphate (PGP). Sixth, phosphatidylglycerophosphatase and protein-tyrosine phosphatase dephosphorylates PGP to form phosphatidylglycerol (PG). Last, cardiolipin synthase catalyzes the synthesis of cardiolipin by transferring a phosphatidyl group from a second CDP-diacylglycerol to PG. It requires a divalent metal cation cofactor.

## Reactions among these elements
1. Dihydroxyacetone phosphate + NADH => Glycerol 3-phosphate + NAD; enzyme: Glycerol-3-phosphate dehydrogenase [NAD(+)], cytoplasmic (GPD1)
2. Anteisotridecanoyl-CoA + Glycerol 3-phosphate => Coenzyme A + LysoPA(a-13:0/0:0); enzyme: Glycerol-3-phosphate acyltransferase
3. LysoPA(a-13:0/0:0) + Anteisoheptadecanoyl-CoA => PA(a-13:0/a-17:0) + Coenzyme A; enzyme: 1-Acyl-sn-glycerol-3-phosphate acyltransferase epsilon
4. Cytidine triphosphate + PA(a-13:0/a-17:0) => Pyrophosphate + CDP-DG(a-13:0/a-17:0); enzyme: Phosphatidate cytidylyltransferase 2
5. CDP-DG(a-13:0/a-17:0) + Glycerol 3-phosphate => PGP(a-13:0/a-17:0) + Cytidine monophosphate; enzyme: CDP-diacylglycerol--glycerol-3-phosphate 3-phosphatidyltransferase, mitochondrial

## Proteins
Glycerol-3-phosphate dehydrogenase [NAD(+)], cytoplasmic (GPD1, Q5EA88); Glycerol-3-phosphate dehydrogenase [NAD(+)], cytoplasmic (GPD1, Q2HJE6); Phosphatidate cytidylyltransferase 2 (CDS2, A0JNC1); CDP-diacylglycerol--glycerol-3-phosphate 3-phosphatidyltransferase, mitochondrial (PGS1, Q2KJ28); Glycerol-3-phosphate acyltransferase; 1-Acyl-sn-glycerol-3-phosphate acyltransferase epsilon; Phosphatidylglycerophosphatase and protein-tyrosine phosphatase 1; Cardiolipin synthase

## Genes in the diagram
GPAM, AGPAT4, PTPMT1, CRLS1

## Metabolites
Anteisoheptadecanoyl-CoA; Anteisotridecanoyl-CoA; CDP-DG(a-13:0/a-17:0); Coenzyme A; Cytidine monophosphate; Cytidine triphosphate; Dihydroxyacetone phosphate; Glycerol 3-phosphate; Hydrogen Ion; LysoPA(a-13:0/0:0); NAD; NADH; PA(a-13:0/a-17:0); PG(16:0/16:0); PGP(a-13:0/a-17:0); Phosphate; Pyrophosphate; Water

## References
PMID 16305752, PMID 16276094, PMID 19393038